69823.0 (lanl/friendlyNets): Streptomycin biosynthesis
Organism: Selenomonas sputigena
5 reactions and 8 genes.
The model file names no subsystems; reactions are grouped by the subsystem or pathway that their identifiers have in BiGG, VMH, KEGG or MetaCyc, so a group may be only a fragment of its pathway.

- Glucose-1-phosphate + TTP => PPi + dTDPglucose in the cytosol. dTTP:alpha-D-glucose-1-phosphate thymidylyltransferase (EC 2.7.7.24), encoded by WP_265071796.1.
- dTDPglucose => H2O + dTDP-4-oxo-6-deoxy-D-glucose in the cytosol. dTDPglucose 4,6-hydro-lyase (EC 4.2.1.46), encoded by WP_265070664.1 or WP_265071009.1 or WP_265070016.1.
- dTDP-4-oxo-6-deoxy-D-glucose <=> dTDP-4-oxo-L-rhamnose in the cytosol. dTDP-4-dehydro-6-deoxy-D-glucose 3,5-epimerase (EC 5.1.3.13), encoded by WP_265070007.1 or WP_265070017.1.
- dTDP-rhamnose + NADP <=> NADPH + H+ + dTDP-4-oxo-L-rhamnose in the cytosol. dTDP-6-deoxy-L-mannose:NADP+ 4-oxidoreductase (EC 1.1.1.133), encoded by WP_265070474.1.
- ATP + D-Glucose => ADP + H+ + D-glucose-6-phosphate in the cytosol. ATP:D-glucose 6-phosphotransferase (EC 2.7.1.1, 2.7.1.2), encoded by WP_265070274.1.